Glutathione metabolism in Escherichia coli PA48
Subsystem of AGORA2 Escherichia coli PA48, a genome-scale metabolic model of Escherichia coli PA48, version 2.01. It holds 8 reactions and 14 genes.

- L-3-Cyanoalanine + L-glutamate + H+ <=> gamma-Glutamyl-beta-cyanoalanine + H2O in the cytosol. (5-Glutamyl)-peptide:amino-acid 5-glutamyltransferase (EC 2.3.2.2), encoded by BC52_RS06155.
- L-3-Cyanoalanine + L-glutamate + 2 H+ => gamma-Glutamyl-3-aminopropiononitrile + CO2 + H2O in the cytosol. (5-Glutamyl)-peptide:amino-acid 5-glutamyltransferase (EC 2.3.2.2), encoded by BC52_RS06155.
- L-cysteinylglycine + H2O => L-cysteine + Glycine in the cytosol. Alanyl Aminopeptidase (Cys-Gly) (EC 3.4.11.1, 3.4.11.2, 3.4.11.23, 3.4.13.-, 3.4.13.18), encoded by BC52_RS23190 or BC52_RS02010 or BC52_RS11145 or BC52_RS19540 or BC52_RS22720 or (BC52_RS26745 or BC52_RS26740) or BC52_RS10245 or (BC52_RS01755 or BC52_RS26745 or BC52_RS26740).
- ATP + L-cysteine + L-glutamate => ADP + gamma-L-Glutamyl-L-cysteine + H+ + phosphate in the cytosol. Gamma-Glutamylcysteine Synthetase (EC 6.3.2.2), encoded by BC52_RS09575.
- ATP + gamma-L-Glutamyl-L-cysteine + Glycine => ADP + Reduced glutathione + H+ + phosphate in the cytosol. Glutathione Synthetase (EC 6.3.2.3), encoded by BC52_RS08230.
- 2 Reduced glutathione + Hydrogen peroxide => Oxidized glutathione + 2 H2O in the cytosol. Glutathione Peroxidase (EC 1.11.1.9), encoded by BC52_RS14890.
- 2 Reduced glutathione + NADP+ <=> Oxidized glutathione + H+ + NADPH in the cytosol. glutathione disulfide reductase (EC 1.8.1.7), encoded by BC52_RS05760.
- L-cysteinylglycine + L-glutamate => Reduced glutathione + H2O in the cytosol. Gamma-glutamyltransferase (EC 2.3.2.2), encoded by BC52_RS06155.

Genes: BC52_RS06155, BC52_RS23190, BC52_RS02010, BC52_RS11145, BC52_RS19540, BC52_RS22720, BC52_RS26745, BC52_RS26740, BC52_RS10245, BC52_RS01755, BC52_RS09575, BC52_RS14890, BC52_RS05760, BC52_RS08230